# Glutathione Metabolism (SMP0407216)

Organism: Yersinia bercovieri ATCC 43970
Category: Metabolite Pathway / Metabolic
Propagated by homology from SMP0000853

## Description
The biosynthesis of glutathione starts with the introduction of L-glutamic acid through either a glutamate:sodium symporter, glutamate / aspartate : H+ symporter GltP or a glutamate / aspartate ABC transporter. Once in the cytoplasm, L-glutamice acid reacts with L-cysteine through an ATP glutamate-cysteine ligase resulting in gamma-glutamylcysteine. This compound reacts which Glycine through an ATP driven glutathione synthetase thus catabolizing Glutathione. This compound is metabolized through a spontaneous reaction with an oxidized glutaredoxin resulting in a reduced glutaredoxin and an oxidized glutathione. This compound is reduced by a NADPH glutathione reductase resulting in a glutathione. Glutathione can then be degraded into various different glutathione containing compounds by reacting with a napthalene or Bromobenzene-2,3-oxide through a glutathione S-transferase.